Path2Models BMID000000141870: D-Alanine metabolism
Organism: Bacillus cellulosilyticus (strain ATCC 21833 / DSM 2522 / FERM P-1141 / JCM 9156 / N-4)
3 reactions and 9 genes.
The model assigns no subsystems; reactions are grouped by the KEGG pathway of their KEGG reaction, so a group may be only a fragment of its pathway. Arrows are two-way because the pipeline did not curate directions.

reaction | equation | compartment | EC | gene rule | PMID
D-alanine:D-alanine ligase (ADP-forming) | H(+) + D-alanyl-D-alanine + ADP + phosphate <=> 2 D-alanine zwitterion + ATP | intracellular | 6.3.2.4 | Bcell_2820 or Bcell_3337 or MetaCyc_GHTT_2368_MONOMER or MetaCyc_GHTT_2906_MONOMER or MetaCyc_GHTT_3425_MONOMER | -
D-Alanine:2-oxoglutarate aminotransferase | pyruvate + D-glutamate <=> D-alanine zwitterion + 2-oxoglutarate | intracellular | 2.6.1.21 | Bcell_3116 or MetaCyc_GHTT_3202_MONOMER | -
alanine racemase | D-alanine zwitterion <=> L-alanine zwitterion | intracellular | 5.1.1.1 | Bcell_0339 or MetaCyc_GHTT_371_MONOMER | -